Cardiolipin Biosynthesis CL(18:4(6Z,9Z,12Z,15Z)/18:1(9Z)/18:4(6Z,9Z,12Z,15Z)/20:5(5Z,8Z,11Z,14Z,17Z)) (SMP0219724)

Organism: Homo sapiens
Category: Metabolite Pathway / Metabolic

Reactions among these elements
1. Dihydroxyacetone phosphate + NADH => Glycerol 3-phosphate + NAD; catalyst: Glycerol-3-phosphate dehydrogenase [NAD(+)], cytoplasmic (GPD1)
2. Stearidonoyl-CoA + Glycerol 3-phosphate => Coenzyme A + LysoPA(18:4(6Z,9Z,12Z,15Z)/0:0); catalyst: Glycerol-3-phosphate acyltransferase (GPAM)

Proteins
Glycerol-3-phosphate dehydrogenase [NAD(+)], cytoplasmic (GPD1, P21695); 1-Acyl-sn-glycerol-3-phosphate acyltransferase epsilon (AGPAT5, Q9NUQ2); Phosphatidate cytidylyltransferase 2 (CDS2, O95674); CDP-diacylglycerol--glycerol-3-phosphate 3-phosphatidyltransferase, mitochondrial (PGS1, Q32NB8); Phosphatidylglycerophosphatase and protein-tyrosine phosphatase 1 (PTPMT1, Q8WUK0); Cardiolipin synthase (CRLS1, Q9UJA2); Glycerol-3-phosphate acyltransferase

Genes in the diagram
GPAM

Metabolites
Coenzyme A; Cytidine monophosphate; Cytidine triphosphate; Dihydroxyacetone phosphate; Glycerol 3-phosphate; Hydrogen Ion; LysoPA(18:4(6Z,9Z,12Z,15Z)/0:0); NAD; NADH; Oleoyl-CoA; PA(18:4(6Z,9Z,12Z,15Z)/18:1(9Z)); PG(16:0/16:0); Phosphate; Pyrophosphate; Stearidonoyl-CoA; Water

Description
Cardiolipin (CL) is an important component of the inner mitochondrial membrane where it constitutes about 20% of the total lipid composition. It is essential for the optimal function of numerous enzymes that are involved in mitochondrial energy metabolism (Wikipedia). Cardiolipin biosynthesis occurs mainly in the mitochondria, but there also exists an alternative synthesis route for CDP-diacylglycerol that takes place in the endoplasmic reticulum. This second route may supplement this pathway. All membrane-localized enzymes are coloured dark green in the image. First, dihydroxyacetone phosphate (or glycerone phosphate) from glycolysis is used by the cytosolic enzyme glycerol-3-phosphate dehydrogenase [NAD(+)] to synthesize sn-glycerol 3-phosphate. Second, the mitochondrial outer membrane enzyme glycerol-3-phosphate acyltransferase esterifies an acyl-group to the sn-1 position of sn-glycerol 3-phosphate to form 1-acyl-sn-glycerol 3-phosphate (lysophosphatidic acid or LPA). Third, the enzyme 1-acyl-sn-glycerol-3-phosphate acyltransferase converts LPA into phosphatidic acid (PA or 1,2-diacyl-sn-glycerol 3-phosphate) by esterifying an acyl-group to the sn-2 position of the glycerol backbone. PA is then transferred to the inner mitochondrial membrane to continue cardiolipin synthesis. Fourth, magnesium-dependent phosphatidate cytidylyltransferase catalyzes the conversion of PA into CDP-diacylglycerol. Fifth, CDP-diacylglycerol--glycerol-3-phosphate 3-phosphatidyltransferase synthesizes phosphatidylglycerophosphate (PGP). Sixth, phosphatidylglycerophosphatase and protein-tyrosine phosphatase dephosphorylates PGP to form phosphatidylglycerol (PG). Last, cardiolipin synthase catalyzes the synthesis of cardiolipin by transferring a phosphatidyl group from a second CDP-diacylglycerol to PG. It requires a divalent metal cation cofactor.

References
PMID 16678169, PMID 21173190, PMID 22409430, PMID 16460752, PMID 24549054, PMID 7772607, PMID 14702039, PMID 17974005